One subsystem of C_saccharolyticum (behzadk/ParaGEM), a genome-scale metabolic model of an organism or community that the file does not name: 7 reactions and 12 genes.
The model file names no subsystems; reactions are grouped by the subsystem or pathway that their identifiers have in BiGG, VMH, KEGG or MetaCyc, so a group may be only a fragment of its pathway.

reaction | equation | compartment | EC | gene rule | PMID
Glycerate kinase | ATP + (R)-Glycerate -> D-Glycerate 2-phosphate + ADP + H+ | cytosol | 2.7.1.31 | ADL05122_1 | -
Phosphoglycerate dehydrogenase | 3-Phospho-D-glycerate + Nicotinamide adenine dinucleotide -> 3-Phosphohydroxypyruvate + H+ + Nicotinamide adenine dinucleotide - reduced | cytosol | 1.1.1.95 | ADL04147_1 or ADL06175_1 | -
Phosphoserine transaminase | 3-Phosphohydroxypyruvate + L-Glutamate -> 2-Oxoglutarate + O-Phospho-L-serine | cytosol | 2.6.1.52 | ADL06176_1 | -
Phosphoserine phosphatase (L-serine) | H2O + O-Phospho-L-serine -> Phosphate + L-Serine | cytosol | 3.1.3.3 | ADL04466_1 | -
Glycine hydroxymethyltransferase, reversible | L-Serine + 5,6,7,8-Tetrahydrofolate <-> Glycine + H2O + 5,10-Methylenetetrahydrofolate | cytosol | 2.1.2.1 | ADL03283_1 | -
L-serine deaminase | L-Serine -> Ammonium + Pyruvate | cytosol | 4.3.1.19 | ADL04501_1 or ADL06332_1 or (ADL02961_1 and ADL03448_1) or (ADL03447_1 and ADL03448_1) | -
L-threonine dehydrogenase | Nicotinamide adenine dinucleotide + L-Threonine -> L-2-Amino-3-oxobutanoate + H+ + Nicotinamide adenine dinucleotide - reduced | cytosol | 1.1.1.103 | ADL04661_1 | -

Genes: ADL03283_1, ADL05122_1, ADL04147_1, ADL06175_1, ADL06176_1, ADL04466_1, ADL04501_1, ADL06332_1, ADL02961_1, ADL03448_1, ADL03447_1, ADL04661_1

Subsystem: Glycine and Serine Metabolism